Folate biosynthesis in Staphylococcus aureus subsp. aureus JH1
Subsystem of 359787.11 (emmamglass/PATHGENN), a genome-scale metabolic model of Staphylococcus aureus subsp. aureus JH1. It holds 16 reactions and 14 genes.
The model file names no subsystems; reactions are grouped by the subsystem or pathway that their identifiers have in BiGG, VMH, KEGG or MetaCyc, so a group may be only a fragment of its pathway.
The model names genes by KEGG entries, such as sau:SA0667. These are probably homologs, not this organism's own genes.

1. 7-carboxy-7-carbaguanine:ammonia ligase (ADP-forming), EC 6.3.4.20
   2-amino-4-oxo-4,7-dihydro-3H-pyrrolo[2,3-d]pyrimidine-5-carboxylate + ATP + NH3 → 7-Cyano-7-deazaguanine + H2O + ADP + Phosphate + H+  (cytosol)
   Genes: sau:SA0667

2. Gtp 8,9-Hydrolase, EC 3.5.4.16
   H2O + GTP → Formamidopyrimidine nucleoside triphosphate + H+  (cytosol)
   Genes: sau:SA0524 or gsa:FOC50_08435

3. Formamidopyrimidine Nucleoside Triphosphate Amidohydrolase, EC 3.5.4.16
   H2O + Formamidopyrimidine nucleoside triphosphate ⇌ 2,5-Diaminopyrimidine nucleoside triphosphate + Formate + H+  (cytosol)
   Genes: sau:SA0524 or gsa:FOC50_08435

4. 2,5-Diaminopyrimidine Nucleoside Triphosphate Mutase, EC 3.5.4.16
   2,5-Diaminopyrimidine nucleoside triphosphate ⇌ 2,5-Diamino-6-(5'-triphosphoryl-3',4'-trihydroxy-2'-oxopentyl)- amino-4-oxopyrimidine  (cytosol)
   Genes: sau:SA0524 or gsa:FOC50_08435

5. 2-Amino-4-Hydroxy-6-(Erythro-1,2,3-Trihydroxypropyl) Dihydropteridine Triphosphate Hydrolase, EC 3.5.4.16
   2,5-Diamino-6-(5'-triphosphoryl-3',4'-trihydroxy-2'-oxopentyl)- amino-4-oxopyrimidine → 7,8-Dihydroneopterin 3'-triphosphate + H2O  (cytosol)
   Genes: sau:SA0524 or gsa:FOC50_08435

6. 2-Amino-4-Hydroxy-6-(Erythro-1,2,3-Trihydroxypropyl) Dihydropteridine Triphosphate Phosphohydrolase (Alkaline Optimum), EC 3.1.3.1
   3 H2O + 7,8-Dihydroneopterin 3'-triphosphate → Dihydroneopterin + 3 Phosphate + 2 H+  (cytosol)
   Genes: sau:SA2420 or llm:llmg_1854

7. Dihydroneopterin Aldolase, EC 4.1.2.25
   Dihydroneopterin ⇌ Glycolaldehyde + 6-hydroxymethyl dihydropterin  (cytosol)
   Genes: sau:SA0473

8. 2-Amino-4-hydroxy-6-hydroxymethyl-7,8-dihydropteridine:4-, EC 2.5.1.15
   6-hydroxymethyl dihydropterin + ABEE ⇌ H2O + Dihydropteroate  (cytosol)
   Genes: sau:SA0472

9. 7,8-dihydrofolate synthetase, EC 6.3.2.12, 6.3.2.17
   ATP + L-Glutamate + Dihydropteroate → ADP + Phosphate + H+ + Dihydrofolate  (cytosol)
   Genes: sau:SA1487

10. 2-amino-4-hydroxy-6-hydroxymethyldihydropteridine diphosphokinase, EC 2.7.6.3
   ATP + 6-hydroxymethyl dihydropterin ⇌ AMP + 2 H+ + 2-Amino-4-hydroxy-6-hydroxymethyl-7-8-dihydropteridinediphosphate  (cytosol)
   Genes: sau:SA0474

11. (2-amino-4-hydroxy-7,8-dihydropteridin-6-yl)methyl-diphosphate:4-aminobenzoate 2-amino-4-hydroxydihydropteridine-6-methenyltransferase, EC 2.5.1.15
   ABEE + 2-Amino-4-hydroxy-6-hydroxymethyl-7-8-dihydropteridinediphosphate → Dihydropteroate + PPi  (cytosol)
   Genes: sau:SA0472

12. 2-Amino-4-Hydroxy-6-(Erythro-1,2,3-Trihydroxypropyl) Dihydropteridine Triphosphate Lyase, EC 4.2.3.12
   7,8-Dihydroneopterin 3'-triphosphate ⇌ Triphosphate + 6-Pyruvoyltetrahydropterin  (cytosol)
   Genes: sau:SA0666

13. 7,8-Dihydroneopterin 3'-Triphosphate Acetaldehyde-Lyase (6-Carboxy-5,6,7,8-Tetrahydropterin And Triphosphate-Forming), EC 4.1.2.50
   H2O + 7,8-Dihydroneopterin 3'-triphosphate ⇌ 2-amino-4-oxo-3,4,5,6,7,8-hexahydropteridine-6-carboxylate + H+ + Acetaldehyde + Triphosphate  (cytosol)
   Genes: sau:SA0666

14. Aminodeoxychorismate Synthase, EC 2.6.1.85
   L-Glutamine + Chorismate ⇌ ADC + L-Glutamate  (cytosol)
   Genes: sau:SA0668 or sav:SAV0714

15. Aminodeoxychorismate Lyase, EC 4.1.3.38
   ADC → Pyruvate + H+ + ABEE  (cytosol)
   Genes: sau:SA0670

16. Molybdenum Cofactor Biosynthesis Protein 1, EC 4.1.99.18
   H2O + GTP → 8-amino-2,12,12-trihydroxy-4,4a,5a,6,9,10,11,11a,12,12a-decahydro-[1,3,2]dioxaphosphinino[4',5':5,6]pyrano[3,2-g]pteridine 2-oxide + PPi + H+  (cytosol)
   Genes: sau:SA2063